Streptomycin biosynthesis in Mus musculus
Subsystem of Path2Models BMID000000141688, a genome-scale metabolic model of Mus musculus. It holds 4 reactions and 15 genes.
The model assigns no subsystems; reactions are grouped by the KEGG pathway of their KEGG reaction, so a group may be only a fragment of its pathway. Arrows are two-way because the pipeline did not curate directions.

1. ATP:D-glucose 6-phosphotransferase, EC 2.7.1.1, 2.7.1.2
   H(+) + beta-D-glucose 6-phosphate(2-) + ADP ⇌ ATP + D-glucopyranose  (intracellular)
   Genes: Hk1 or Hk2 or Hk3 or Hkdc1 or Gck

2. 1D-myo-inositol-3-phosphate lyase (isomerizing), EC 5.5.1.4
   beta-D-glucose 6-phosphate(2-) ⇌ 1D-myo-inositol 3-phosphate(2-)  (intracellular)
   Genes: Isyna1 or MetaCyc_MGI_1919030_MONOMER

3. 1D-myo-Inositol 3-phosphate phosphohydrolase, EC 3.1.3.25
   H2O + 1D-myo-inositol 3-phosphate(2-) ⇌ myo-inositol + phosphate  (intracellular)
   Genes: Impa2 or Bpnt2 or Impa1 or MetaCyc_MGI_1915720_MONOMER or MetaCyc_MGI_2149728_MONOMER or MetaCyc_MGI_1933158_MONOMER

4. dTDPglucose 4,6-hydro-lyase, EC 4.2.1.46
   H2O + dTDP-4-dehydro-6-deoxy-alpha-D-glucose ⇌ dTDP-alpha-D-glucose  (intracellular)
   Genes: Tgds or MetaCyc_MGI_1923605_MONOMER

Genes: Hk1, Hk2, Hk3, Hkdc1, Gck, Isyna1, MetaCyc_MGI_1919030_MONOMER, Impa2, Bpnt2, Impa1, MetaCyc_MGI_1915720_MONOMER, MetaCyc_MGI_2149728_MONOMER, MetaCyc_MGI_1933158_MONOMER, Tgds, MetaCyc_MGI_1923605_MONOMER